Pathway: Starch and sucrose metabolism - Porphyrobacter sp. ULC335
KEGG pathway poru00500
Organism: Porphyrobacter sp. ULC335 (Prokaryotes > Bacteria > Alphaproteobacteria > Porphyrobacter)
The steps and any description are KEGG's general ones. This genome's genes are matched to them by orthology.
Only part of this genome's gene assignments is listed here.
Class: Metabolism > Carbohydrate metabolism

Reactions:
  D-Glucose 1-phosphate => ADP-glucose. ATP + D-Glucose 1-phosphate <=> Diphosphate + ADP-glucose (R00948, EC 2.7.7.27). Catalysed by glucose-1-phosphate adenylyltransferase: glgC (KVF90_01390).

Modules complete in this genome:
  Glycogen biosynthesis, glucose-1P => glycogen/starch (M00854)
